Path2Models BMID000000140363: Lysine degradation
Organism: Lactobacillus sakei subsp. sakei (strain 23K)
1 reaction and 1 gene.
The model assigns no subsystems; reactions are grouped by the KEGG pathway of their KEGG reaction, so a group may be only a fragment of its pathway. Arrows are two-way because the pipeline did not curate directions.

reaction | equation | compartment | EC | gene rule | PMID
Acetyl-CoA:acetyl-CoA C-acetyltransferase | CoA + acetoacetyl-CoA(4-) ⇌ 2 acetyl-CoA(4-) | intracellular | 2.3.1.16, 2.3.1.9 | LSA1486 | -